# Cardiolipin Biosynthesis CL(15:0/19:0/i-21:0/23:0) (SMP0662632)

Organism: Rattus norvegicus
Category: Metabolite Pathway / Metabolic
Propagated by homology from SMP0222117

## Description
Cardiolipin (CL) is an important component of the inner mitochondrial membrane where it constitutes about 20% of the total lipid composition. It is essential for the optimal function of numerous enzymes that are involved in mitochondrial energy metabolism (Wikipedia). Cardiolipin biosynthesis occurs mainly in the mitochondria, but there also exists an alternative synthesis route for CDP-diacylglycerol that takes place in the endoplasmic reticulum. This second route may supplement this pathway. All membrane-localized enzymes are coloured dark green in the image. First, dihydroxyacetone phosphate (or glycerone phosphate) from glycolysis is used by the cytosolic enzyme glycerol-3-phosphate dehydrogenase [NAD(+)] to synthesize sn-glycerol 3-phosphate. Second, the mitochondrial outer membrane enzyme glycerol-3-phosphate acyltransferase esterifies an acyl-group to the sn-1 position of sn-glycerol 3-phosphate to form 1-acyl-sn-glycerol 3-phosphate (lysophosphatidic acid or LPA). Third, the enzyme 1-acyl-sn-glycerol-3-phosphate acyltransferase converts LPA into phosphatidic acid (PA or 1,2-diacyl-sn-glycerol 3-phosphate) by esterifying an acyl-group to the sn-2 position of the glycerol backbone. PA is then transferred to the inner mitochondrial membrane to continue cardiolipin synthesis. Fourth, magnesium-dependent phosphatidate cytidylyltransferase catalyzes the conversion of PA into CDP-diacylglycerol. Fifth, CDP-diacylglycerol--glycerol-3-phosphate 3-phosphatidyltransferase synthesizes phosphatidylglycerophosphate (PGP). Sixth, phosphatidylglycerophosphatase and protein-tyrosine phosphatase dephosphorylates PGP to form phosphatidylglycerol (PG). Last, cardiolipin synthase catalyzes the synthesis of cardiolipin by transferring a phosphatidyl group from a second CDP-diacylglycerol to PG. It requires a divalent metal cation cofactor.

## References
PMID 15057822, PMID 22673903, PMID 15489334, PMID 15632090